Phosphonate and phosphinate metabolism - Paenibacillus sp. FSL H7-0357
KEGG pathway paeh00440
Organism: Paenibacillus sp. FSL H7-0357 (Prokaryotes > Bacteria > Bacilli > Paenibacillus)
The steps and any description are KEGG's general ones. This genome's genes are matched to them by orthology.
Class: Metabolism > Metabolism of other amino acids

Natural products containing carbon-phosphorous bonds, so-called C-P compounds, are derivatives of phosphonate and phosphinate with substitution of alkyl group for hydrogen of phosphorus-hydrogen bonds. C-P compounds have been found in many organisms, but only protists and bacteria, mostly Actinobacteria, have biosynthetic capacity. A common reaction in the biosynthetic pathway is C-P bond forming reaction from phosphoenolpyruvate (PEP) to phosphonopyruvate (PnPy) catalyzed by PEP phosphomutase. 2-Aminoethylphosphonate (AEP) is the most abundant C-P compound in the natural world. AEP derivatives include phosphonoprotein, phosphonoglycan, and phosphonolipid. Other known C-P compounds are bioactive substances used in medicine (antibiotics) and agriculture (herbicide) such as fosfomycin, FR-33289, rhizocticin, and bialaphos.

Reactions:
- Phosphonoacetaldehyde => Acetaldehyde. Phosphonoacetaldehyde + H2O <=> Acetaldehyde + Orthophosphate (R00747, EC 3.11.1.1). Catalysed by phosphonoacetaldehyde hydrolase: H70357_07665.
- alpha-D-Ribose 1,2-cyclic phosphate 5-phosphate => D-Ribose 1,5-bisphosphate. alpha-D-Ribose 1,2-cyclic phosphate 5-phosphate + H2O <=> D-Ribose 1,5-bisphosphate (R10205, EC 3.1.4.55). Catalysed by phosphoribosyl 1,2-cyclic phosphate phosphodiesterase: H70357_06845.
- 2-Aminoethylphosphonate => Phosphonoacetaldehyde. 2-Aminoethylphosphonate + Pyruvate <=> Phosphonoacetaldehyde + L-Alanine (R04152, EC 2.6.1.37). Catalysed by 2-aminoethylphosphonate-pyruvate transaminase: H70357_07660.
- (1R)-(2-Amino-1-hydroxyethyl)phosphonate => Phosphonoacetaldehyde. (1R)-(2-Amino-1-hydroxyethyl)phosphonate <=> Phosphonoacetaldehyde + Ammonia (R13195, EC 4.3.1.33). Catalysed by (R)-1-hydroxy-2-aminoethylphosphonate ammonia-lyase: H70357_07670.
